AGORA2 Escherichia coli O103H25 str CVM9340: CoA synthesis
Organism: Escherichia coli O103H25 str CVM9340
13 reactions and 12 genes.

reaction | equation | compartment | EC | gene rule | PMID
r0578: ATP:Pantothenate 4-Phosphotransferase | ATP + pantetheine <=> ADP + proton + Pantetheine 4-phosphate | cytosol | 2.7.1.33 | 1165940.3.2479_7.peg or 1165940.3.4436_7.peg | -
PTPAT: Phosphopantetheine Adenylyltransferase (Ec 2.7.7.3) | ATP + proton + Pantetheine 4-phosphate => Dephospho-CoA + Diphosphate | cytosol | - | 1165940.3.4848_15.peg | -
DPCOAK: Dephospho Coenzyme A Kinase | ATP + Dephospho-CoA => ADP + Coenzyme A + proton | cytosol | 2.7.1.24 | 1165940.3.2574_12.peg | -
2DHPL: 2 dehydropantoate formaldehyde lyase 3 methyl 2 oxobutanoate forming | 2-Dehydropantoate <=> 3-methyl-2-oxobutanoate + formaldehyde | cytosol | - | BD78_RS03940 | -
MOHMT: 3-methyl-2-oxobutanoate hydroxymethyltransferase | 3-methyl-2-oxobutanoate + Water + 5,10-Methylenetetrahydrofolate => 2-Dehydropantoate + 5,6,7,8-Tetrahydrofolate | cytosol | 2.1.2.11 | 1165940.3.3259.peg | -
DPR: 2-dehydropantoate 2-reductase | 2-Dehydropantoate + proton + Nicotinamide adenine dinucleotide phosphate - reduced => Nicotinamide adenine dinucleotide phosphate + (R)-Pantoate | cytosol | 1.1.1.169 | 1165940.3.507.peg | -
PANTS: pantothenate synthase | beta-alanine + ATP + (R)-Pantoate => AMP + proton + (R)-Pantothenate + Diphosphate | cytosol | 6.3.2.1 | 1165940.3.3258.peg | -
PNTK: Pantothenate Kinase | ATP + (R)-Pantothenate => D-4-Phosphopantothenate + ADP + proton | cytosol | 2.7.1.33 | 1165940.3.2479_7.peg or 1165940.3.4436_7.peg | -
PPNCL3: Phosphopantothenate-Cysteine Ligase | D-4-Phosphopantothenate + ATP + L-cysteine => N-((R)-4-Phosphopantothenoyl)-L-cysteine + AMP + proton + Diphosphate | cytosol | 6.3.2.-, 6.3.2.5 | BD78_RS01940 | -
PPCDC: Phosphopantothenoylcysteine Decarboxylase | N-((R)-4-Phosphopantothenoyl)-L-cysteine + proton => Carbon dioxide + Pantetheine 4-phosphate | cytosol | 4.1.1.36 | 1165940.3.4853.peg | -
r0671: (R)-4-Phosphopantothenate:L-Cysteine Ligase Ec:6.3.2.5 | D-4-Phosphopantothenate + CTP + L-cysteine => N-((R)-4-Phosphopantothenoyl)-L-cysteine + CMP + proton + Diphosphate | cytosol | 6.3.2.5 | 1165940.3.4853.peg | -
ACPS1: acyl-carrier protein synthase | apoprotein + Coenzyme A => acyl carrier protein + proton + adenosine 3,5-bismonophosphate(4-) | cytosol | 2.7.8.7 | BD78_RS11430 | -
ACPpds: [acyl-carrier-protein] phosphodiesterase | acyl carrier protein + Water => apoprotein + proton + Pantetheine 4-phosphate | cytosol | 3.1.4.14 | BD78_RS23095 | -

Genes: BD78_RS03940, BD78_RS11430, BD78_RS23095, 1165940.3.2574_12.peg, 1165940.3.507.peg, 1165940.3.3259.peg, 1165940.3.3258.peg, 1165940.3.2479_7.peg, 1165940.3.4436_7.peg, 1165940.3.4853.peg, BD78_RS01940, 1165940.3.4848_15.peg